One subsystem of Path2Models BMID000000141862, a genome-scale metabolic model of Bacillus thuringiensis subsp. konkukian (strain 97-27): 5 reactions and 10 genes.
The model assigns no subsystems; reactions are grouped by the KEGG pathway of their KEGG reaction, so a group may be only a fragment of its pathway. Arrows are two-way because the pipeline did not curate directions.

- H(+) + L-lysinium(1+) ⇌ CO(2) + cadaverine in the intracellular. L-lysine carboxy-lyase (cadaverine-forming) (EC 4.1.1.18), encoded by BT9727_0025 or BT9727_3707 or MetaCyc_GJID_4852_MONOMER or MetaCyc_GJID_34_MONOMER or MetaCyc_GJID_3780_MONOMER.
- 2-oxoglutarate + L-phenylalanine ⇌ keto-phenylpyruvate + L-glutamate in the intracellular. L-Phenylalanine:2-oxoglutarate aminotransferase (EC 2.6.1.1, 2.6.1.24, 2.6.1.42, 2.6.1.5, 2.6.1.57, 2.6.1.58, 2.6.1.60, 2.6.1.7, 2.6.1.9), encoded by BT9727_1400 or BT9727_2696 or BT9727_1426 or MetaCyc_GJID_1514_MONOMER or MetaCyc_GJID_2728_MONOMER.
- pyruvate + L-phenylalanine ⇌ keto-phenylpyruvate + L-alanine zwitterion in the intracellular. L-phenylalanine:pyruvate aminotransferase (EC 2.6.1.58), encoded by BT9727_1400 or BT9727_1426 or BT9727_2696.
- H(+) + H2O + L-1-piperideine-6-carboxylate ⇌ allysine zwitterion in the intracellular. (S)-2-Amino-6-oxohexanoate hydro-lyase (spontaneous) (EC 1.4.1.18), no gene assigned.
- H2O + L-lysinium(1+) + NAD(+) ⇌ H(+) + NADH(2-) + NH4(+) + allysine zwitterion in the intracellular. L-Lysine:NAD+ 6-oxidoreductase (deaminating) (EC 1.4.1.18), no gene assigned.

Genes: BT9727_0025, BT9727_3707, MetaCyc_GJID_4852_MONOMER, MetaCyc_GJID_34_MONOMER, MetaCyc_GJID_3780_MONOMER, BT9727_1400, BT9727_2696, BT9727_1426, MetaCyc_GJID_1514_MONOMER, MetaCyc_GJID_2728_MONOMER

Subsystem: Tropane, piperidine and pyridine alkaloid biosynthesis